One subsystem of AGORA2 Pseudomonas putida S16, a genome-scale metabolic model of Pseudomonas putida S16, version 2.01: 3 reactions and 1 gene.
Reactions are grouped by the subsystem they have in other AGORA2 strains.

1. Myo-Inositol 1-Phosphatase, EC 3.1.3.25
   Water + 1D-myo-inositol 1-phosphate(2-) => myo-inositol + hydrogenphosphate  (cytoplasm)
   Genes: PPS_RS04640
   Rhea 27673; KEGG R01185; MetaNetX MNXR101570

2. Myo-Inositol 3-Phosphatase, EC 3.1.3.25
   Water + 1D-myo-inositol 3-phosphate(2-) => myo-inositol + hydrogenphosphate  (cytoplasm)
   Genes: PPS_RS04640
   Rhea 30742; KEGG R01187; MetaNetX MNXR101574

3. Myo-Inositol 4-Phosphatase, EC 3.1.3.25
   Water + 1D-myo-inositol 4-phosphate(2-) => myo-inositol + hydrogenphosphate  (cytoplasm)
   Genes: PPS_RS04640
   Rhea 30738; KEGG R01186; MetaNetX MNXR101579

Subsystem: Inositol phosphate metabolism